O-Antigen repeat unit biosynthesis - Streptomyces sp. TN58
KEGG pathway sttn00542
Organism: Streptomyces sp. TN58 (Prokaryotes > Bacteria > Actinomycetota > Streptomyces)
Genes are placed on KEGG's reference pathway by orthology. The organism may not use every step.
Class: Metabolism > Glycan biosynthesis and metabolism

[Genes]
BSL84_22940: undecaprenyl-phosphate alpha-N-acetylglucosaminyl 1-phosphate transferase [K02851; EC 2.7.8.33, 2.7.8.35]
